One subsystem of Bacteroides_thetaiotaomicron_VPI_5482.mat&Lactobacillus_plantarum_JDM1.mat (Aruldoss-Immanuel/Community_model), a genome-scale metabolic model of Bacteroides thetaiotaomicron: 14 reactions and 9 genes.

1. N-acetylglutamate synthase
   Acetyl-CoA + L-glutamate(1-) => N-acetyl-L-glutamate(2-) + Coenzyme A + proton  (c org1)
   Genes: 6666666.58896.peg.4011_org1

2. Acetylornithine deacetylase, reversible
   N(2)-acetyl-L-ornithine + Water <=> acetate + Ornithine  (c org1)
   Genes: 6666666.58896.peg.3788_org1

3. Ornithine Decarboxylase
   proton + Ornithine => carbon dioxide + Putrescine  (c org1)

4. Spermidine Synthase
   S-Adenosylmethioninamine + Putrescine => 5-Methylthioadenosine + proton + Spermidine  (c org1)

5. N-acetyl-g-glutamyl-phosphate reductase
   2-acetamido-5-oxopentanoate + Nicotinamide adenine dinucleotide phosphate + hydrogenphosphate <=> N-acetyl-L-gamma-glutamyl phosphate(3-) + proton + Nicotinamide adenine dinucleotide phosphate - reduced  (c org1)
   Genes: 6666666.58896.peg.4009_org1

6. Arginase
   L-argininium(1+) + Water => Ornithine + Urea  (c org1)
   Genes: 6666666.58896.peg.1159_org1

7. L-Glutamate 5-Semialdehyde Dehydratase (Spontaneous)
   L-Glutamate 5-semialdehyde => 1-Pyrroline-5-carboxylate + Water + proton  (c org1)

8. N-acetylglutamate synthase
   Acetyl-CoA + L-glutamate(1-) => N-acetyl-L-glutamate(2-) + Coenzyme A + proton  (c org2)
   Genes: 644042.15.peg.434_org2

9. Acetylornithine deacetylase, reversible
   N(2)-acetyl-L-ornithine + Water <=> acetate + Ornithine  (c org2)
   Genes: 644042.15.peg.1661_org2 or 644042.15.peg.2369_org2

10. ornithine carbamoyltransferase
   Carbamoyl phosphate + Ornithine <=> L-citrulline + proton + hydrogenphosphate  (c org2)
   Genes: 644042.15.peg.437_org2

11. Ornithine Decarboxylase
   proton + Ornithine => carbon dioxide + Putrescine  (c org2)

12. Spermidine Synthase
   S-Adenosylmethioninamine + Putrescine => 5-Methylthioadenosine + proton + Spermidine  (c org2)

13. N-acetyl-g-glutamyl-phosphate reductase
   2-acetamido-5-oxopentanoate + Nicotinamide adenine dinucleotide phosphate + hydrogenphosphate <=> N-acetyl-L-gamma-glutamyl phosphate(3-) + proton + Nicotinamide adenine dinucleotide phosphate - reduced  (c org2)
   Genes: 644042.15.peg.433_org2

14. L-Glutamate 5-Semialdehyde Dehydratase (Spontaneous)
   L-Glutamate 5-semialdehyde => 1-Pyrroline-5-carboxylate + Water + proton  (c org2)

Genes: 6666666.58896.peg.4011_org1, 6666666.58896.peg.3788_org1, 6666666.58896.peg.4009_org1, 6666666.58896.peg.1159_org1, 644042.15.peg.434_org2, 644042.15.peg.1661_org2, 644042.15.peg.2369_org2, 644042.15.peg.433_org2, 644042.15.peg.437_org2

Subsystem: Urea cycle